Cardiolipin Biosynthesis CL(i-15:0/i-15:0/a-25:0/a-25:0) (PW539672)

Organism: Mus musculus
Category: Metabolic
Propagated by homology from PW451514

Summary:
Cardiolipin (CL) is an important component of the inner mitochondrial membrane where it constitutes about 20% of the total lipid composition. It is essential for the optimal function of numerous enzymes that are involved in mitochondrial energy metabolism (Wikipedia). Cardiolipin biosynthesis occurs mainly in the mitochondria, but there also exists an alternative synthesis route for CDP-diacylglycerol that takes place in the endoplasmic reticulum. This second route may supplement this pathway. All membrane-localized enzymes are coloured dark green in the image. First, dihydroxyacetone phosphate (or glycerone phosphate) from glycolysis is used by the cytosolic enzyme glycerol-3-phosphate dehydrogenase [NAD(+)] to synthesize sn-glycerol 3-phosphate. Second, the mitochondrial outer membrane enzyme glycerol-3-phosphate acyltransferase esterifies an acyl-group to the sn-1 position of sn-glycerol 3-phosphate to form 1-acyl-sn-glycerol 3-phosphate (lysophosphatidic acid or LPA). Third, the enzyme 1-acyl-sn-glycerol-3-phosphate acyltransferase converts LPA into phosphatidic acid (PA or 1,2-diacyl-sn-glycerol 3-phosphate) by esterifying an acyl-group to the sn-2 position of the glycerol backbone. PA is then transferred to the inner mitochondrial membrane to continue cardiolipin synthesis. Fourth, magnesium-dependent phosphatidate cytidylyltransferase catalyzes the conversion of PA into CDP-diacylglycerol. Fifth, CDP-diacylglycerol--glycerol-3-phosphate 3-phosphatidyltransferase synthesizes phosphatidylglycerophosphate (PGP). Sixth, phosphatidylglycerophosphatase and protein-tyrosine phosphatase dephosphorylates PGP to form phosphatidylglycerol (PG). Last, cardiolipin synthase catalyzes the synthesis of cardiolipin by transferring a phosphatidyl group from a second CDP-diacylglycerol to PG. It requires a divalent metal cation cofactor.

Reactions among these elements:
1. Dihydroxyacetone phosphate + NADH => Glycerol 3-phosphate + NAD; catalysed by Glycerol-3-phosphate dehydrogenase [NAD(+)], cytoplasmic (Gpd1)
2. Isopentadecanoyl-CoA + Glycerol 3-phosphate => Coenzyme A + LysoPA(i-15:0/0:0); catalysed by Glycerol-3-phosphate acyltransferase

Proteins:
Glycerol-3-phosphate dehydrogenase [NAD(+)], cytoplasmic (Gpd1, P13707); Glycerol-3-phosphate dehydrogenase [NAD(+)], cytoplasmic (Gpd1, Q5DTS5); 1-Acyl-sn-glycerol-3-phosphate acyltransferase epsilon (Agpat5, Q9D1E8); 1-acyl-sn-glycerol-3-phosphate acyltransferase epsilon (Agpat5, Q8CGN6); Phosphatidate cytidylyltransferase 2 (Cds2, Q99L43); Phosphatidate cytidylyltransferase 2 (Cds2, Q6NSU1); CDP-diacylglycerol--glycerol-3-phosphate 3-phosphatidyltransferase, mitochondrial (Pgs1, Q8BHF7); CDP-diacylglycerol--glycerol-3-phosphate 3-phosphatidyltransferase, mitochondrial (Pgs1, Q8R4R7); Phosphatidylglycerophosphatase and protein-tyrosine phosphatase 1 (Ptpmt1, Q66GT5); Phosphatidylglycerophosphatase and protein-tyrosine phosphatase 1 (Ptpmt1, Q9D622); Glycerol-3-phosphate acyltransferase; Cardiolipin synthase

Genes in the diagram:
Gpam, Crls1

Metabolites:
CDP-DG(a-25:0/a-25:0); CDP-DG(i-15:0/i-15:0); Coenzyme A; Cytidine monophosphate; Cytidine triphosphate; Dihydroxyacetone phosphate; Glycerol 3-phosphate; Hydrogen Ion; Isopentadecanoyl-CoA; LysoPA(i-15:0/0:0); NAD; NADH; PA(i-15:0/i-15:0); PG(16:0/16:0); Phosphate; Pyrophosphate; Water